A KEGG organism pathway
Organism: Tenericutes bacterium MO-XQ (Prokaryotes > Bacteria > Mycoplasmatota > unclassified Tenericutes)
The steps and any description are KEGG's general ones. This genome's genes are matched to them by orthology.

Reaction sequence 1 (genes listed for only part of it):
1. beta-D-Glucose 6-phosphate => D-Glucono-1,5-lactone 6-phosphate. beta-D-Glucose 6-phosphate + NADP+ <=> D-Glucono-1,5-lactone 6-phosphate + NADPH + H+ (R02736, EC 1.1.1.363, 1.1.1.49). Catalysed by glucose-6-phosphate 1-dehydrogenase: BK010_03750. Alternatively: beta-D-Glucose 6-phosphate + NAD+ <=> D-Glucono-1,5-lactone 6-phosphate + NADH + H+ (R10907, EC 1.1.1.363). Catalysed by glucose-6-phosphate 1-dehydrogenase: BK010_03750.
2. D-Glucono-1,5-lactone 6-phosphate => 6-Phospho-D-gluconate. Reaction R02035. No gene is listed for this step.
3. 6-Phospho-D-gluconate => D-Ribulose 5-phosphate. 6-Phospho-D-gluconate + NADP+ <=> D-Ribulose 5-phosphate + CO2 + NADPH + H+ (R01528, EC 1.1.1.44). Catalysed by 6-phosphogluconate dehydrogenase: BK010_08930, BK010_03745, BK010_08420. Alternatively: 6-Phospho-D-gluconate + NAD+ <=> D-Ribulose 5-phosphate + CO2 + NADH + H+ (R10221, EC 1.1.1.343). Catalysed by 6-phosphogluconate dehydrogenase: BK010_08930, BK010_03745, BK010_08420.
4. D-Ribulose 5-phosphate <=> D-Xylulose 5-phosphate (R01529, EC 5.1.3.1). Catalysed by ribulose-phosphate 3-epimerase: BK010_06805.
5. From the product of step 3: D-Ribulose 5-phosphate <=> D-Ribose 5-phosphate. D-Ribose 5-phosphate <=> D-Ribulose 5-phosphate (R01056, EC 5.3.1.6). Catalysed by ribose 5-phosphate isomerase B: BK010_09600, BK010_01785.
6. D-Ribose 5-phosphate + D-Xylulose 5-phosphate <=> Sedoheptulose 7-phosphate + D-Glyceraldehyde 3-phosphate. Sedoheptulose 7-phosphate + D-Glyceraldehyde 3-phosphate <=> D-Ribose 5-phosphate + D-Xylulose 5-phosphate (R01641, EC 2.2.1.1). Catalysed by transketolase: BK010_01065, BK010_09605, BK010_09610.
7. Sedoheptulose 7-phosphate + D-Glyceraldehyde 3-phosphate <=> D-Erythrose 4-phosphate + D-Fructose 6-phosphate. Reaction R08575. No gene is listed for this step.
8. D-Erythrose 4-phosphate + D-Xylulose 5-phosphate <=> D-Fructose 6-phosphate + D-Glyceraldehyde 3-phosphate. D-Fructose 6-phosphate + D-Glyceraldehyde 3-phosphate <=> D-Erythrose 4-phosphate + D-Xylulose 5-phosphate (R01067, EC 2.2.1.1). Catalysed by transketolase: BK010_01065, BK010_09605, BK010_09610.
9. D-Fructose 6-phosphate <=> alpha-D-Glucose 6-phosphate. alpha-D-Glucose 6-phosphate <=> D-Fructose 6-phosphate (R13199, EC 5.3.1.9). Catalysed by glucose-6-phosphate isomerase: BK010_00210.
10. alpha-D-Glucose 6-phosphate <=> beta-D-Glucose 6-phosphate (R02739, EC 5.3.1.9). Catalysed by glucose-6-phosphate isomerase: BK010_00210.

Reaction sequence 2 (genes listed for only part of it):
1. D-Ribulose 5-phosphate + Formaldehyde <=> D-arabino-Hex-3-ulose 6-phosphate. Reaction R05338. No gene is listed for this step.
2. D-arabino-Hex-3-ulose 6-phosphate <=> D-Fructose 6-phosphate. Reaction R05339. No gene is listed for this step.
3. D-Fructose 6-phosphate => D-Fructose 1,6-bisphosphate. ATP + D-Fructose 6-phosphate <=> ADP + D-Fructose 1,6-bisphosphate (R00756, EC 2.7.1.11). Catalysed by 6-phosphofructokinase 1: BK010_02155; ATP-dependent phosphofructokinase / diphosphate-dependent phosphofructokinase: BK010_02150.
4. D-Fructose 1,6-bisphosphate <=> D-Glyceraldehyde 3-phosphate. D-Fructose 1,6-bisphosphate <=> Glycerone phosphate + D-Glyceraldehyde 3-phosphate (R01068, EC 4.1.2.13). Catalysed by fructose-bisphosphate aldolase, class II: BK010_10180.

Further reactions:
D-Ribose 5-phosphate <=> 5-Phospho-alpha-D-ribose 1-diphosphate. ATP + D-Ribose 5-phosphate <=> AMP + 5-Phospho-alpha-D-ribose 1-diphosphate (R01049, EC 2.7.6.1). Catalysed by ribose-phosphate pyrophosphokinase: BK010_00145.
D-Fructose 6-phosphate <=> D-Fructose 1,6-bisphosphate. Diphosphate + D-Fructose 6-phosphate <=> Orthophosphate + D-Fructose 1,6-bisphosphate (R00764, EC 2.7.1.90). Catalysed by ATP-dependent phosphofructokinase / diphosphate-dependent phosphofructokinase: BK010_02150.
alpha-D-Glucose 6-phosphate <=> beta-D-Fructose 6-phosphate (R02740, EC 5.3.1.9). Catalysed by glucose-6-phosphate isomerase: BK010_00210.
alpha-D-Ribose 1-phosphate <=> D-Ribose 5-phosphate (R01057, EC 5.4.2.2, 5.4.2.7). Catalysed by phosphoglucomutase: BK010_05135; phosphopentomutase: BK010_05340.
2-Deoxy-D-ribose 1-phosphate <=> 2-Deoxy-D-ribose 5-phosphate (R02749, EC 5.4.2.7). Catalysed by phosphopentomutase: BK010_05340.
2-Deoxy-D-ribose 5-phosphate <=> D-Glyceraldehyde 3-phosphate. 2-Deoxy-D-ribose 5-phosphate <=> D-Glyceraldehyde 3-phosphate + Acetaldehyde (R01066, EC 4.1.2.4). Catalysed by deoxyribose-phosphate aldolase: BK010_06360.

This pathway is Pentose phosphate pathway - Tenericutes bacterium MO-XQ.
KEGG pathway tbm00030
Class: Metabolism > Carbohydrate metabolism

The pentose phosphate pathway is a process of glucose turnover that produces NADPH as reducing equivalents and pentoses as essential parts of nucleotides. There are two different phases in the pathway. One is irreversible oxidative phase in which glucose-6P is converted to ribulose-5P by oxidative decarboxylation, and NADPH is generated. The other is reversible non-oxidative phase in which phosphorylated sugars are interconverted to generate xylulose-5P, ribulose-5P, and ribose-5P. Phosphoribosyl pyrophosphate (PRPP) formed from ribose-5P is an activated compound used in the biosynthesis of histidine and purine/pyrimidine nucleotides. This pathway map also shows the Entner-Doudoroff pathway where 6-P-gluconate is dehydrated and then cleaved into pyruvate and glyceraldehyde-3P.

Modules complete in this genome:
PRPP biosynthesis, ribose-5P => PRPP (M00005)
